superpathway of glyoxylate cycle and fatty acid degradation in an organism or community that the file does not name
Subsystem of output_orthofinder_from_HS (PaulineGHG/aucomana), a genome-scale metabolic model of an organism or community that the file does not name. It holds 4 reactions and 10 genes.

- (S)-malate <-> H2O + fumarate in the cytosol. fumarate hydratase, encoded by (EC042_1779) or (EC042_4487) or (EC042_1780).
- an electron-transfer quinone + succinate <-> an electron-transfer quinol + fumarate in the cytosol. fumarate reductase, iron-sulfur protein, encoded by (EC042_4629) or (EC042_4630) or (EC042_0742).
- (S)-malate + NAD+ <-> oxaloacetate + NADH + H+ in the cytosol. malate/L-lactate dehydrogenase, encoded by (EC042_1612) or (EC042_3521) or (EC042_0891).
- oxaloacetate + ATP -> phosphoenolpyruvate + ADP + CO2 in the cytosol. phosphoenolpyruvate carboxykinase (ATP), encoded by EC042_3664.

Genes: EC042_1779, EC042_4487, EC042_1780, EC042_1612, EC042_3521, EC042_0891, EC042_3664, EC042_4629, EC042_4630, EC042_0742